One subsystem of bin58.mdl (vicru93/Community-scale-metabolic-modelling-in-AD), a genome-scale metabolic model of an organism or community that the file does not name: 4 reactions and 6 genes.
The model file names no subsystems; reactions are grouped by the subsystem or pathway that their identifiers have in BiGG, VMH, KEGG or MetaCyc, so a group may be only a fragment of its pathway.

reaction | equation | compartment | EC | gene rule | PMID
ATP:D-ribose 5-phosphotransferase | ATP + D-Ribose => ADP + H+ + ribose-5-phosphate | cytosol | 2.7.1.15 | - | -
D-ribose-5-phosphate aldose-ketose-isomerase | ribose-5-phosphate <=> D-Ribulose5-phosphate | cytosol | 5.3.1.6 | bin58.fa_assembly.RAST.CDS.390_mRNA and bin58.fa_assembly.RAST.CDS.390 | -
D-Ribulose-5-phosphate 3-epimerase | D-Ribulose5-phosphate <=> D-Xylulose5-phosphate | cytosol | 5.1.3.1 | bin58.fa_assembly.RAST.CDS.379 and bin58.fa_assembly.RAST.CDS.379_mRNA | -
ATP:D-ribose-5-phosphate diphosphotransferase | ATP + ribose-5-phosphate <=> AMP + H+ + PRPP | cytosol | 2.7.6.1 | bin58.fa_assembly.RAST.CDS.593 and bin58.fa_assembly.RAST.CDS.593_mRNA | -

Genes: bin58.fa_assembly.RAST.CDS.390_mRNA, bin58.fa_assembly.RAST.CDS.390, bin58.fa_assembly.RAST.CDS.379, bin58.fa_assembly.RAST.CDS.379_mRNA, bin58.fa_assembly.RAST.CDS.593, bin58.fa_assembly.RAST.CDS.593_mRNA

Subsystem: Pentose phosphate pathway